One subsystem of GCA_000156175.1 (dienerlab/2026_strain_course), a genome-scale metabolic model of an organism or community that the file does not name: 3 reactions and 1 gene.

reaction | equation | compartment | EC | gene rule | PMID
L-Leucine:2-oxoglutarate aminotransferase | 2-Oxoglutarate + L-Leucine <=> L-Glutamate + 4MOP | cytosol | 2.6.1.42 | GG692711_1_118 | -
L-Valine:2-oxoglutarate aminotransferase | 2-Oxoglutarate + L-Valine <=> L-Glutamate + 3-Methyl-2-oxobutanoate | cytosol | 2.6.1.42 | GG692711_1_118 | -
L-Isoleucine:2-oxoglutarate aminotransferase | 2-Oxoglutarate + L-Isoleucine <=> L-Glutamate + 3MOP | cytosol | 2.6.1.42 | GG692711_1_118 | -

Subsystem: L-leucine degradation I